# Styrene degradation - Flagellimonas sp. HMM57
KEGG pathway flg00643
Organism: Flagellimonas sp. HMM57 (Prokaryotes > Bacteria > Bacteroidota > Flagellimonas)
Genes are placed on KEGG's reference pathway by orthology. The organism may not use every step.
Class: Metabolism > Xenobiotics biodegradation and metabolism

[Reactions]
- Homogentisate => 4-Maleylacetoacetate. Homogentisate + Oxygen <=> 4-Maleylacetoacetate (R02519, EC 1.13.11.5). Catalysed by homogentisate 1,2-dioxygenase: LV716_04245.
- 4-Fumarylacetoacetate => Fumarate + Acetoacetate. Acetoacetate + Fumarate <=> 4-Fumarylacetoacetate + H2O (R01364, EC 3.7.1.2). Catalysed by fumarylacetoacetase: fahA (LV716_04250).
- Acrylamide => Acrylic acid. Acrylic acid + Ammonia <=> Acrylamide + H2O (R05551, EC 3.5.1.4). Catalysed by amidase: LV716_01845.
- 2-Phenylacetamide => Phenylacetic acid. 2-Phenylacetamide + H2O <=> Phenylacetic acid + Ammonia (R02540, EC 3.5.1.4). Catalysed by amidase: LV716_01845.
- Phenylacetonitrile => Phenylacetic acid. Phenylacetonitrile + 2 H2O <=> Phenylacetic acid + Ammonia (R07855, EC 3.5.5.1). Catalysed by nitrilase: LV716_10190.
